Purine synthesis in Escherichia coli O157 H7 str LSU 61
Subsystem of AGORA2 Escherichia coli O157 H7 str LSU 61, a genome-scale metabolic model of Escherichia coli O157 H7 str LSU 61, version 2.01. It holds 13 reactions and 11 genes.

- N6-(1,2-Dicarboxyethyl)-AMP ⇌ AMP + Fumarate in the cytosol. adenylsuccinate lyase (EC 4.3.2.2), encoded by ECOSU61_RS02380. Rhea 16856; KEGG R01083; MetaNetX MNXR95493.
- (S)-2-[5-Amino-1-(5-phospho-D-ribosyl)imidazole-4-carboxamido]succinate ⇌ 5-Amino-1-(5-Phospho-D-ribosyl)imidazole-4-carboxamide + Fumarate in the cytosol. adenylosuccinate lyase (EC 4.3.2.2), encoded by ECOSU61_RS02380. MetaNetX MNXR95494.
- 10-Formyltetrahydrofolate + 5-Amino-1-(5-Phospho-D-ribosyl)imidazole-4-carboxamide ⇌ 5-Formamido-1-(5-phospho-D-ribosyl)imidazole-4-carboxamide + 5,6,7,8-Tetrahydrofolate in the cytosol. Phosphoribosylaminoimidazolecarboxamide Formyltransferase (EC 2.1.2.3), encoded by 926032.3.2893_12.peg. Rhea 22195; KEGG R04560; MetaNetX MNXR95639.
- H2O + IMP ⇌ 5-Formamido-1-(5-phospho-D-ribosyl)imidazole-4-carboxamide in the cytosol. IMP Cyclohydrolase (EC 2.1.2.3, 3.5.4.10), encoded by 926032.3.2893_12.peg. Rhea 18448; KEGG R01127; MetaNetX MNXR100783.
- L-glutamine + H2O + 5-Phospho-alpha-D-ribose 1-diphosphate → L-glutamate + Diphosphate + 5-Phospho-beta-D-ribosylamine in the cytosol. Glutamine Phosphoribosyldiphosphate Amidotransferase (EC 2.4.2.14), encoded by 926032.3.1043.peg. Rhea 14908; KEGG R01072; MetaNetX MNXR100287.
- ATP + Glycine + 5-Phospho-beta-D-ribosylamine → ADP + N1-(5-Phospho-D-ribosyl)glycinamide + H+ + phosphate in the cytosol. phosphoribosylglycinamide synthetase (EC 6.3.4.13), encoded by 926032.3.2892.peg. MetaNetX MNXR69784.
- 10-Formyltetrahydrofolate + N1-(5-Phospho-D-ribosyl)glycinamide → N2-Formyl-N1-(5-phospho-D-ribosyl)glycinamide + H+ + 5,6,7,8-Tetrahydrofolate in the cytosol. phosphoribosylglycinamide formyltransferase, irreversible (EC 2.1.2.2), encoded by 926032.3.1213_3.peg. MetaNetX MNXR2551.
- ATP + N2-Formyl-N1-(5-phospho-D-ribosyl)glycinamide + L-glutamine + H2O → ADP + 2-(Formamido)-N1-(5-phospho-D-ribosyl)acetamidine + L-glutamate + H+ + phosphate in the cytosol. Phosphoribosylformylglycinamidine Synthase (EC 6.3.5.3), encoded by 926032.3.1277_5_6.peg or 926032.3.1277_5_6.peg. MetaNetX MNXR103165.
- ATP + 2-(Formamido)-N1-(5-phospho-D-ribosyl)acetamidine → ADP + 5-amino-1-(5-phospho-D-ribosyl)imidazole + 2 H+ + phosphate in the cytosol. phosphoribosylaminoimidazole synthase (EC 6.3.3.1), encoded by 926032.3.1212_8.peg. MetaNetX MNXR103157.
- 5-amino-1-(5-phospho-D-ribosyl)imidazole + ATP + Bicarbonate → 5-amino-1-(5-phospho-D-ribosyl)imidazole-4-carboxylate + ADP + H+ + phosphate in the cytosol. Phosphoribosylaminoimidazole carboxylase (EC 4.1.1.21), encoded by 926032.3.3675_9.peg. MetaNetX MNXR79878.
- 5-amino-1-(5-phospho-D-ribosyl)imidazole-4-carboxylate + L-aspartate + ATP → (S)-2-[5-Amino-1-(5-phospho-D-ribosyl)imidazole-4-carboxamido]succinate + ADP + H+ + phosphate in the cytosol. phosphoribosylaminoimidazolesuccinocarboxamide synthase (EC 6.3.2.6), encoded by 926032.3.1189_10.peg. MetaNetX MNXR103158.
- ATP + Formate + N1-(5-Phospho-D-ribosyl)glycinamide → ADP + N2-Formyl-N1-(5-phospho-D-ribosyl)glycinamide + H+ + phosphate in the cytosol. GAR transformylase-T (EC 2.1.2.-), encoded by ECOSU61_RS21035. MetaNetX MNXR2552.
- ATP + Inosine → ADP + H+ + IMP in the cytosol. Insosine Kinase (EC 2.7.1.73), encoded by ECOSU61_RS06280. Rhea 21143; KEGG R01131; MetaNetX MNXR100845.

Genes: ECOSU61_RS02380, 926032.3.2893_12.peg, 926032.3.3675_9.peg, 926032.3.1213_3.peg, ECOSU61_RS21035, 926032.3.1043.peg, ECOSU61_RS06280, 926032.3.2892.peg, 926032.3.1212_8.peg, 926032.3.1189_10.peg, 926032.3.1277_5_6.peg